One subsystem of SR_RA_Cellulose (itsamit/BovineGut), a genome-scale metabolic model of an organism or community that the file does not name: 177 reactions and 111 genes (part 1 of 2).
The model file names no subsystems; reactions are grouped by the subsystem or pathway that their identifiers have in BiGG, VMH, KEGG or MetaCyc, so a group may be only a fragment of its pathway.

1. Transport of dicarboxylates extracellular, EC 2.A.56.-.-
   H+ [extracellular space] + Fumarate [extracellular space] <-> Fumarate [c0sr] + H+ [c0sr]
   Genes: fig|6666666.1104745.peg.2548

2. hydrogenase (ubiquinone-8: 2 protons), EC 1.18.99.1
   H2 [c0sr] + Ubiquinone-8 [c0sr] + 2 H+ [c0sr] -> Ubiquinol-8 [c0sr] + 2 H+ [extracellular space]
   Genes: (fig|6666666.1104745.peg.1752) and unknown genes Closed in the default model.

3. Transport of succinate extracellular, EC 2.A.56.-.-
   Succinate [c0sr] + H+ [c0sr] -> Succinate [extracellular space] + H+ [extracellular space]
   Genes: fig|6666666.1104745.peg.2548

4. L-methionine R-oxide transport via ABC system
   L-methionine R-oxide [extracellular space] + H2O [c0sr] + ATP [c0sr] -> L-methionine R-oxide [c0sr] + ADP [c0sr] + Phosphate [c0sr] + H+ [c0sr]
   Genes: (fig|6666666.1104745.peg.1311 or fig|6666666.1104745.peg.1770) and (fig|6666666.1104745.peg.1313 or fig|6666666.1104745.peg.1769) and unknown gene

5. Lead (Pb+2) ABC transporter
   Pb [c0sr] + H2O [c0sr] + ATP [c0sr] -> Pb [extracellular space] + ADP [c0sr] + Phosphate [c0sr] + H+ [c0sr]
   Genes: fig|6666666.1104745.peg.1025 or fig|6666666.1104745.peg.927 or fig|6666666.1104745.peg.2806 or fig|6666666.1104745.peg.2805 or fig|6666666.1104745.peg.2233 or fig|6666666.1104745.peg.2466

6. phosphate ABC transporter permease protein
   PPi [extracellular space] + H+ [extracellular space] <-> PPi [c0sr] + H+ [c0sr]
   Genes: fig|6666666.1104745.peg.2551

7. salicin transport via PEP:Pyr PTS
   Salicin [extracellular space] + Phosphoenolpyruvate [c0sr] <-> Salicin-6P [c0sr] + Pyruvate [c0sr]
   Genes: (fig|6666666.1104745.peg.2294) and unknown gene and (fig|6666666.1104745.peg.2294) and (fig|6666666.1104745.peg.2294) and (fig|6666666.1104745.peg.1798)

8. D-glucosamine transport via PEP:Pyr PTS
   GLUM [extracellular space] + Phosphoenolpyruvate [c0sr] <-> D-Glucosamine phosphate [c0sr] + Pyruvate [c0sr]
   Genes: unknown gene and (fig|6666666.1104745.peg.1798)

9. D-fructose transport via PEP:Pyr PTS
   D-Fructose [extracellular space] + Phosphoenolpyruvate [c0sr] <-> D-fructose-1-phosphate [c0sr] + Pyruvate [c0sr]
   Genes: (fig|6666666.1104745.peg.1924) and unknown gene and (fig|6666666.1104745.peg.1924) and (fig|6666666.1104745.peg.1924) and (fig|6666666.1104745.peg.1798)

10. mannitol transport via PEP:Pyr PTS
   D-Mannitol [extracellular space] + Phosphoenolpyruvate [c0sr] <-> D-mannitol-1-phosphate [c0sr] + Pyruvate [c0sr]
   Genes: (fig|6666666.1104745.peg.1798) and (fig|6666666.1104745.peg.1478) and (fig|6666666.1104745.peg.1478) and unknown gene and (fig|6666666.1104745.peg.1478)

11. maltose transport via PEP:Pyr PTS
   Maltose [extracellular space] + Phosphoenolpyruvate [c0sr] <-> maltose-6-phosphate [c0sr] + Pyruvate [c0sr]
   Genes: unknown genes and (fig|6666666.1104745.peg.1798) and unknown gene

12. sucrose transport via PEP:Pyr PTS
   Sucrose [extracellular space] + Phosphoenolpyruvate [c0sr] <-> 6-Phosphosucrose [c0sr] + Pyruvate [c0sr]
   Genes: (fig|6666666.1104745.peg.1887) and (fig|6666666.1104745.peg.1887) and unknown gene and (fig|6666666.1104745.peg.1798)

13. Galactitol transport via PEP:Pyr PTS
   Dulcose [extracellular space] + Phosphoenolpyruvate [c0sr] <-> Galactitol 1-phosphate [c0sr] + Pyruvate [c0sr]
   Genes: (fig|6666666.1104745.peg.224) and (fig|6666666.1104745.peg.223) and unknown genes and (fig|6666666.1104745.peg.1798)

14. N-Acetyl-D-glucosamine transport via PEP:Pyr PTS
   N-Acetyl-D-glucosamine [extracellular space] + Phosphoenolpyruvate [c0sr] <-> Pyruvate [c0sr] + N-Acetyl-D-glucosamine 6-phosphate [c0sr]
   Genes: unknown gene and (fig|6666666.1104745.peg.2482 or fig|6666666.1104745.peg.2689) and (fig|6666666.1104745.peg.1798) and (fig|6666666.1104745.peg.2482 or fig|6666666.1104745.peg.2689)

15. arbutin transport via PEP:Pyr PTS
   Ursin [extracellular space] + Phosphoenolpyruvate [c0sr] <-> Arbutin-6P [c0sr] + Pyruvate [c0sr]
   Genes: (fig|6666666.1104745.peg.2294) and (fig|6666666.1104745.peg.1798) and (fig|6666666.1104745.peg.2294) and unknown gene and (fig|6666666.1104745.peg.2294)

16. D-sorbitol transport via PEP:Pyr PTS
   Sorbitol [extracellular space] + Phosphoenolpyruvate [c0sr] <-> Sorbitol 6-phosphate [c0sr] + Pyruvate [c0sr]
   Genes: (fig|6666666.1104745.peg.1866) and (fig|6666666.1104745.peg.1798) and unknown genes

17. D-mannose transport via PEP:Pyr PTS
   D-Mannose [extracellular space] + Phosphoenolpyruvate [c0sr] <-> D-mannose-6-phosphate [c0sr] + Pyruvate [c0sr]
   Genes: fig|6666666.1104745.peg.2115 or fig|6666666.1104745.peg.2223 or ((fig|6666666.1104745.peg.1798) and (fig|6666666.1104745.peg.2118) and (fig|6666666.1104745.peg.2116 or fig|6666666.1104745.peg.2224) and unknown gene and (fig|6666666.1104745.peg.2225 or fig|6666666.1104745.peg.2117))

18. trehalose transport via PEP:Pyr PTS
   TRHL [extracellular space] + Phosphoenolpyruvate [c0sr] <-> Trehalose 6-phosphate [c0sr] + Pyruvate [c0sr]
   Genes: unknown genes and (fig|6666666.1104745.peg.1798)

19. Na plus Proline L symporter
   L-Proline [extracellular space] + Na+ [extracellular space] <-> L-Proline [c0sr] + Na+ [c0sr]
   Genes: fig|6666666.1104745.peg.1175

20. Cadmium translocating P type ATPase, EC 3.6.3.3, 3.6.3.46, 3.A.3.-.-
   Cd2+ [c0sr] + H2O [c0sr] + ATP [c0sr] -> Cd2+ [extracellular space] + ADP [c0sr] + Phosphate [c0sr] + H+ [c0sr]
   Genes: fig|6666666.1104745.peg.1025 or fig|6666666.1104745.peg.927 or fig|6666666.1104745.peg.2806 or fig|6666666.1104745.peg.2805 or fig|6666666.1104745.peg.2233 or fig|6666666.1104745.peg.2466

21. cadminum transport out via antiport
   H+ [extracellular space] + K+ [extracellular space] + Cd2+ [c0sr] <-> H+ [c0sr] + K+ [c0sr] + Cd2+ [extracellular space]
   Genes: fig|6666666.1104745.peg.1402

22. Cob(1)alamin transport via ABC system, EC 3.6.3.33
   Cbl [extracellular space] + H2O [c0sr] + ATP [c0sr] -> Cbl [c0sr] + ADP [c0sr] + Phosphate [c0sr] + H+ [c0sr]
   Genes: unknown gene and (fig|6666666.1104745.peg.2416) and unknown genes

23. H2Ot5
   H2O [c0sr] -> H2O [extracellular space]
   Genes: unknown gene

24. Na plus glutamate symport
   L-Glutamate [extracellular space] + Na+ [extracellular space] <-> L-Glutamate [c0sr] + Na+ [c0sr]
   Genes: fig|6666666.1104745.peg.1319 or fig|6666666.1104745.peg.2194 or fig|6666666.1104745.peg.1140 or fig|6666666.1104745.peg.2220

25. GLUt2
   L-Glutamate [extracellular space] + H+ [extracellular space] <-> L-Glutamate [c0sr] + H+ [c0sr]
   Genes: fig|6666666.1104745.peg.1319

26. L-arabinose transport via proton symport
   L-Arabinose [extracellular space] + H+ [extracellular space] <-> H+ [c0sr] + L-Arabinose [c0sr]
   Genes: fig|6666666.1104745.peg.1987

27. chromate transport out via proton antiport, EC 2.A.51.-.-
   chromate [c0sr] + H+ [extracellular space] <-> chromate [extracellular space] + H+ [c0sr]
   Genes: fig|6666666.1104745.peg.477 or fig|6666666.1104745.peg.476

28. chromate transport out via proton antiport, EC 2.A.51.-.-
   chromate [c0ra] + H+ [extracellular space] <-> H+ [c0ra] + chromate [extracellular space]
   Genes: fig|6666666.1104744.peg.2014 or fig|6666666.1104744.peg.2013

29. transport of (r)-3-hydroxybutanoate [extraorganism-cytosol](passive)
   (R)-3-Hydroxybutanoate [extracellular space] <-> (R)-3-Hydroxybutanoate [c0sr]
   Genes: fig|6666666.1104745.peg.1742

30. D gluconate transport via proton symport reversible
   GLCN [extracellular space] + H+ [extracellular space] <-> GLCN [c0sr] + H+ [c0sr]
   Genes: fig|6666666.1104745.peg.2706

31. Ammonia transport via diffusion
   NH3 [extracellular space] <-> NH3 [c0sr]
   Genes: fig|6666666.1104745.peg.104

32. NMN permease
   Nicotinamide ribonucleotide [extracellular space] <-> Nicotinamide ribonucleotide [c0sr]
   Genes: fig|6666666.1104745.peg.2952

33. nonpolar amino acid transporting ATPase, EC 3.6.3.22
   L-Methionine [extracellular space] + H2O [c0sr] + ATP [c0sr] -> ADP [c0sr] + Phosphate [c0sr] + L-Methionine [c0sr] + H+ [c0sr]
   Genes: (fig|6666666.1104745.peg.1770 or fig|6666666.1104745.peg.1311) and (fig|6666666.1104745.peg.1313 or fig|6666666.1104745.peg.1769) and unknown gene

34. cytochrome oxidase bo3 (ubiquinol-8: 2.5 protons)
   0.5 O2 [c0sr] + 2.5 H+ [c0sr] + Ubiquinol-8 [c0sr] -> H2O [c0sr] + 2.5 H+ [extracellular space] + Ubiquinone-8 [c0sr]
   Genes: ((fig|6666666.1104745.peg.1751) and (fig|6666666.1104745.peg.1752)) or (unknown gene and (fig|6666666.1104745.peg.1578) and unknown genes and (fig|6666666.1104745.peg.1750) and unknown genes

35. Pantothenate sodium symporter
   PAN [extracellular space] + Na+ [extracellular space] <-> PAN [c0sr] + Na+ [c0sr]
   Genes: fig|6666666.1104745.peg.1916

36. D-xylose transport in via proton symport
   Xylose [extracellular space] + H+ [extracellular space] <-> H+ [c0sr] + Xylose [c0sr]
   Genes: fig|6666666.1104745.peg.1987

37. D methionine transport via ABC system, EC 7.4.2.j
   D-Methionine [extracellular space] + H2O [c0sr] + ATP [c0sr] -> D-Methionine [c0sr] + ADP [c0sr] + Phosphate [c0sr] + H+ [c0sr]
   Genes: (fig|6666666.1104745.peg.1770 or fig|6666666.1104745.peg.1311) and (fig|6666666.1104745.peg.1313 or fig|6666666.1104745.peg.1769) and unknown gene

38. Aspartate-H+ symport
   L-Aspartate [extracellular space] + H+ [extracellular space] <-> L-Aspartate [c0sr] + H+ [c0sr]
   Genes: unknown gene and (fig|6666666.1104745.peg.2548)

39. L-alanine transport in via proton symport
   L-Alanine [extracellular space] + H+ [extracellular space] <-> L-Alanine [c0sr] + H+ [c0sr]
   Genes: fig|6666666.1104745.peg.2549

40. Xanthine ion-coupled transport, EC 2.A.40.-.-
   XAN [extracellular space] + H+ [extracellular space] <-> XAN [c0sr] + H+ [c0sr]
   Genes: fig|6666666.1104745.peg.2647

41. NADH dehydrogenase (ubiquinone-8 & 3.5 protons), EC 1.6.5.3
   NADH [c0sr] + 4.5 H+ [c0sr] + Ubiquinone-8 [c0sr] <-> NAD [c0sr] + 3.5 H+ [extracellular space] + Ubiquinol-8 [c0sr]
   Genes: unknown gene and (fig|6666666.1104745.peg.23) and unknown gene and (fig|6666666.1104745.peg.24) and unknown genes

42. L-asparagine transport in via proton symport
   L-Asparagine [extracellular space] + H+ [extracellular space] <-> L-Asparagine [c0sr] + H+ [c0sr]
   Genes: fig|6666666.1104745.peg.2548

43. ATP phosphohydrolase vitamin B12 importing, EC 3.6.3.33
   Vitamin B12r [extracellular space] + H2O [c0sr] + ATP [c0sr] -> Vitamin B12r [c0sr] + ADP [c0sr] + Phosphate [c0sr] + H+ [c0sr]
   Genes: unknown genes and (fig|6666666.1104745.peg.2416)

44. D alanine transport via proton symport, EC 2.A.3.1.-
   D-Alanine [extracellular space] + H+ [extracellular space] <-> D-Alanine [c0sr] + H+ [c0sr]
   Genes: fig|6666666.1104745.peg.2549

45. D-galactose transport in via proton symport
   Galactose [extracellular space] + H+ [extracellular space] <-> H+ [c0sr] + Galactose [c0sr]
   Genes: fig|6666666.1104745.peg.1987 or fig|6666666.1104745.peg.820 or fig|6666666.1104745.peg.859 or fig|6666666.1104745.peg.2095

46. Na+/malate symporter
   L-Malate [extracellular space] + Na+ [extracellular space] <-> L-Malate [c0sr] + Na+ [c0sr]
   Genes: fig|6666666.1104745.peg.1792

47. Maltose permease MAL31, EC 2.A.56.-.-
   H+ [extracellular space] + L-Malate [extracellular space] <-> H+ [c0sr] + L-Malate [c0sr]
   Genes: fig|6666666.1104745.peg.2548 or fig|6666666.1104745.peg.1792

48. Inorganic phosphate transporter, EC 2.A.20.-.-
   Phosphate [c0sr] + H+ [c0sr] -> Phosphate [extracellular space] + H+ [extracellular space]
   Genes: fig|6666666.1104745.peg.2551 Closed in the default model.

49. ZN2t4
   Zn2+ [c0sr] + K+ [extracellular space] + H+ [extracellular space] <-> Zn2+ [extracellular space] + K+ [c0sr] + H+ [c0sr]
   Genes: fig|6666666.1104745.peg.1402

50. zinc transport via ABC system, EC 3.A.1.15.-, 7.2.2.s
   H2O [c0ra] + ATP [c0ra] + Zn2+ [extracellular space] -> Zn2+ [c0ra] + ADP [c0ra] + Phosphate [c0ra] + H+ [c0ra]
   Genes: (fig|6666666.1104744.peg.4065) and unknown genes

51. L-tryptophan transport in via proton symport, EC 2.A.3.1.-
   L-Tryptophan [extracellular space] + H+ [extracellular space] <-> L-Tryptophan [c0sr] + H+ [c0sr]
   Genes: fig|6666666.1104745.peg.2698

52. sulfate transporting ATPase, EC 3.6.3.25
   Sulfate [extracellular space] + H2O [c0sr] + ATP [c0sr] -> ADP [c0sr] + Phosphate [c0sr] + Sulfate [c0sr] + H+ [c0sr]
   Genes: (fig|6666666.1104745.peg.1305) and (fig|6666666.1104745.peg.1306) and (fig|6666666.1104745.peg.1302) and (fig|6666666.1104745.peg.1301)

53. ATP phosphohydrolase ferric ion transporting, EC 3.6.3.30, 7.2.2.e
   fe3 [extracellular space] + H2O [c0sr] + ATP [c0sr] -> fe3 [c0sr] + ADP [c0sr] + Phosphate [c0sr] + H+ [c0sr]
   Genes: unknown gene

54. Proton sodium antiport
   H+ [c0sr] + Na+ [extracellular space] <-> H+ [extracellular space] + Na+ [c0sr]
   Genes: fig|6666666.1104745.peg.1549 or ((fig|6666666.1104745.peg.1549) and unknown gene)

55. Nitrate reductase (Menaquinol-8)
   Nitrate [c0sr] + 2 H+ [c0sr] + Menaquinol 8 [c0sr] <-> H2O [c0sr] + 2 H+ [extracellular space] + Nitrite [c0sr] + Menaquinone 8 [c0sr]
   Genes: (fig|6666666.1104745.peg.1563) and (fig|6666666.1104745.peg.1562) and (fig|6666666.1104745.peg.1565) and (fig|6666666.1104745.peg.1564)

56. cobalt transport in/out via permease (no H+)
   Co2+ [c0sr] <-> Co2+ [extracellular space]
   Genes: fig|6666666.1104745.peg.1431

57. cobalt transport in/out via permease (no H+)
   Co2+ [c0ra] <-> Co2+ [extracellular space]
   Genes: fig|6666666.1104744.peg.452

58. Nitrate reductase (Ubiquinol-8), EC 1.7.99.4
   2 H+ [c0sr] + Nitrate [c0sr] + Ubiquinol-8 [c0sr] -> H2O [c0sr] + 2 H+ [extracellular space] + Nitrite [c0sr] + Ubiquinone-8 [c0sr]
   Genes: (fig|6666666.1104745.peg.1565) and (fig|6666666.1104745.peg.1562) and (fig|6666666.1104745.peg.1563) and (fig|6666666.1104745.peg.1564)

59. L-methionine S-oxide transport via ABC system
   L-Methionine S-oxide [extracellular space] + H2O [c0sr] + ATP [c0sr] -> ADP [c0sr] + Phosphate [c0sr] + H+ [c0sr] + L-Methionine S-oxide [c0sr]
   Genes: (fig|6666666.1104745.peg.1769 or fig|6666666.1104745.peg.1313) and (fig|6666666.1104745.peg.1770 or fig|6666666.1104745.peg.1311) and unknown gene

60. Transport of a ketoglutarate extracellular, EC 2.A.1.6.-
   2-Oxoglutarate [extracellular space] + H+ [extracellular space] <-> 2-Oxoglutarate [c0sr] + H+ [c0sr]
   Genes: fig|6666666.1104745.peg.1792

61. Mercury (Hg+2) ABC transporter
   Hg2+ [c0sr] + H2O [c0sr] + ATP [c0sr] -> Hg2+ [extracellular space] + ADP [c0sr] + Phosphate [c0sr] + H+ [c0sr]
   Genes: fig|6666666.1104745.peg.2466 or fig|6666666.1104745.peg.2805 or fig|6666666.1104745.peg.2233 or fig|6666666.1104745.peg.927 or fig|6666666.1104745.peg.1025 or fig|6666666.1104745.peg.2806

62. D glucose transport via PEP Pyr PTS
   D-Glucose [extracellular space] + Phosphoenolpyruvate [c0sr] -> Pyruvate [c0sr] + D-glucose-6-phosphate [c0sr]
   Genes: unknown genes and (fig|6666666.1104745.peg.1798) and unknown gene Closed in the default model.

63. cytochrome oxidase bd (menaquinol-8: 2 protons)
   0.5 O2 [c0sr] + 2 H+ [c0sr] + Menaquinol 8 [c0sr] -> H2O [c0sr] + 2 H+ [extracellular space] + Menaquinone 8 [c0sr]
   Genes: fig|6666666.1104745.peg.1752 or fig|6666666.1104745.peg.1751 or fig|6666666.1104745.peg.1578

64. Hypoxanthine ion-coupled transport
   HYXN [extracellular space] + H+ [extracellular space] <-> H+ [c0sr] + HYXN [c0sr]
   Genes: fig|6666666.1104745.peg.1508 or fig|6666666.1104745.peg.1926

65. thiosulfate transport via ABC system, EC 3.6.3.25, 7.3.2.d
   H2S2O3 [extracellular space] + H2O [c0sr] + ATP [c0sr] -> ADP [c0sr] + Phosphate [c0sr] + H+ [c0sr] + H2S2O3 [c0sr]
   Genes: fig|6666666.1104745.peg.1306 or fig|6666666.1104745.peg.1301

66. TYRt6, EC 2.A.3.1.-
   L-Tyrosine [extracellular space] + H+ [extracellular space] <-> H+ [c0sr] + L-Tyrosine [c0sr]
   Genes: fig|6666666.1104745.peg.2698

67. Biotin ABC transporter
   BIOT [extracellular space] + H2O [c0sr] + ATP [c0sr] -> ADP [c0sr] + Phosphate [c0sr] + H+ [c0sr] + BIOT [c0sr]
   Genes: fig|6666666.1104745.peg.981 or fig|6666666.1104745.peg.2445

68. potassium transport out via proton antiport, EC 2.A.37.-.-
   H+ [extracellular space] + K+ [c0sr] <-> H+ [c0sr] + K+ [extracellular space]
   Genes: fig|6666666.1104745.peg.1418

69. O2 transport via diffusion
   O2 [extracellular space] -> O2 [c0sr]
   Genes: unknown gene Closed in the default model.

70. Vitamin ABC transport
   Vitamin B12 [extracellular space] + H2O [c0sr] + ATP [c0sr] -> Vitamin B12 [c0sr] + ADP [c0sr] + Phosphate [c0sr] + H+ [c0sr]
   Genes: unknown genes and (fig|6666666.1104745.peg.2416)

71. Uracil permease, EC 2.A.40.-.-
   Uracil [extracellular space] + H+ [extracellular space] <-> H+ [c0sr] + Uracil [c0sr]
   Genes: fig|6666666.1104745.peg.2555

72. Potassium uptake, EC 1.A.1.-.-
   K+ [extracellular space] <-> K+ [c0sr]
   Genes: fig|6666666.1104745.peg.2580

73. PHEt6, EC 2.A.3.1.-
   L-Phenylalanine [extracellular space] + H+ [extracellular space] <-> L-Phenylalanine [c0sr] + H+ [c0sr]
   Genes: (fig|6666666.1104745.peg.2698) and unknown gene

74. cellobiose transport via PEP:Pyr PTS
   CELB [extracellular space] + Phosphoenolpyruvate [c0sr] -> Pyruvate [c0sr] + cellobiose 6-phoshate [c0sr]
   Genes: ((fig|6666666.1104745.peg.2229) and (fig|6666666.1104745.peg.2231 or fig|6666666.1104745.peg.2227)) or fig|6666666.1104745.peg.2228 Closed in the default model.

75. L lysine transport out via proton antiport reversible
   L-Lysine [c0sr] + H+ [extracellular space] <-> L-Lysine [extracellular space] + H+ [c0sr]
   Genes: fig|6666666.1104745.peg.671

76. CO2 transporter via diffusion
   CO2 [extracellular space] -> CO2 [c0sr]
   Genes: unknown gene

77. oxidized glutathione irreversible uniport
   Oxidized glutathione [extracellular space] -> Oxidized glutathione [c0sr]
   Genes: unknown gene

78. manganese transport in via proton symport, EC 2.A.55.-.-
   Mn2+ [extracellular space] + H+ [extracellular space] -> Mn2+ [c0sr] + H+ [c0sr]
   Genes: unknown gene

79. dTTP reversible uniport
   TTP [extracellular space] <-> TTP [c0sr]
   Genes: unknown gene

80. chlorideion transport out via diffusion
   Cl- [extracellular space] -> Cl- [c0sr]
   Genes: unknown gene

81. Octadecanoate transport via proton symport
   ocdca [extracellular space] + H+ [extracellular space] -> ocdca [c0sr] + H+ [c0sr]
   Genes: unknown gene

82. Branched chain amino acid:H+ symporter (Isoleucine)
   L-Isoleucine [extracellular space] + H+ [extracellular space] -> L-Isoleucine [c0sr] + H+ [c0sr]
   Genes: unknown gene

83. Heme transport via ABC system
   Heme [c0sr] + H+ [c0sr] + Phosphate [c0sr] + ADP [c0sr] -> Heme [extracellular space] + H2O [c0sr] + ATP [c0sr]
   Genes: unknown gene

84. Heme transport via ABC system
   ATP [c0ra] + Heme [extracellular space] + H2O [c0ra] -> Heme [c0ra] + H+ [c0ra] + ADP [c0ra] + Phosphate [c0ra]
   Genes: unknown gene

Subsystem: Transport